SRR9275361.asm1 (Gibbons-Lab/2021_microbiome_course_data): Anaplerotic Reactions
Organism: an organism or community that the file does not name
4 reactions and 5 genes.
The model file names no subsystems; reactions are grouped by the subsystem or pathway that their identifiers have in BiGG, VMH, KEGG or MetaCyc, so a group may be only a fragment of its pathway.

- L-Malate + NADP+ -> CO2 + NADPH + Pyruvate in the cytosol. Malic enzyme (NADP) (EC 1.1.1.40), encoded by k141_35_69.
- H2O + Diphosphate -> H+ + 2 Phosphate in the cytosol. Inorganic diphosphatase (EC 3.6.1.1), encoded by k141_21_12 or k141_35_21 or k141_77_2.
- H2O + Inorganic triphosphate -> H+ + Phosphate + Diphosphate in the cytosol. Inorganic triphosphatase (EC 3.6.1.25), encoded by k141_21_12 or k141_35_21.
- CO2 + H2O + Phosphoenolpyruvate -> H+ + Oxaloacetate + Phosphate in the cytosol. Phosphoenolpyruvate carboxylase (EC 4.1.1.31), encoded by k141_17_48.

Genes: k141_35_69, k141_21_12, k141_35_21, k141_77_2, k141_17_48